2-Oxocarboxylic acid metabolism - Burkholderia mallei ATCC 23344
KEGG pathway bma01210
Organism: Burkholderia mallei ATCC 23344 (Prokaryotes > Bacteria > Betaproteobacteria > Burkholderia)
Projected from a reference pathway through KEGG orthologs, so not all of it need apply to this organism.
Class: Pathway map

2-Oxocarboxylic acids, also called 2-oxo acids and alpha-keto acids, are the most elementary set of metabolites that includes pyruvate (2-oxopropanoate), 2-oxobutanoate, oxaloacetate (2-oxosuccinate) and 2-oxoglutarate. This diagram illustrates the architecture of chain extension and modification reaction modules for 2-oxocarboxylic acids. The chain extension module RM001 is a tricarboxylic pathway where acetyl-CoA derived carbon is used to extend the chain length by one. The chain modification modules RM002 (including RM032) and RM033, together with a reductive amination step (RC00006 or RC00036), generate basic and branched-chain amino acids, respectively. The modification module RM030 is used in the biosynthesis of glucosinolates, a class of plant secondary metabolites, for conversion to oxime followed by addition of thio-glucose moiety. Furthermore, the chain extension from 2-oxoadipate to 2-oxosuberate is followed by coenzyme B biosynthesis in methonogenic archaea.

Valine/isoleucine biosynthesis, pyruvate => valine / 2-oxobutanoate => isoleucine (module M00019, complete in this genome)
1) Pyruvate => (S)-2-Acetolactate. (S)-2-Acetolactate + CO2 <=> 2 Pyruvate (R00226, EC 2.2.1.6). Catalysed by acetolactate synthase I/II/III large subunit: ilvB (BMA1848), BMA2989, BMAA0212, BMAA1330; acetolactate synthase I/III small subunit: ilvN (BMA1847).
2) (S)-2-Acetolactate <=> 3-Hydroxy-3-methyl-2-oxobutanoic acid (R05071, EC 1.1.1.86). Catalysed by ketol-acid reductoisomerase: ilvC (BMA1846), BMAA1453.
3) 3-Hydroxy-3-methyl-2-oxobutanoic acid => (R)-2,3-Dihydroxy-3-methylbutanoate. (R)-2,3-Dihydroxy-3-methylbutanoate + NADP+ <=> 3-Hydroxy-3-methyl-2-oxobutanoic acid + NADPH + H+ (R04440, EC 1.1.1.86). Catalysed by ketol-acid reductoisomerase: ilvC, BMAA1453.
* Alternative to steps 2-3: (S)-2-Acetolactate => (R)-2,3-Dihydroxy-3-methylbutanoate. (R)-2,3-Dihydroxy-3-methylbutanoate + NADP+ <=> (S)-2-Acetolactate + NADPH + H+ (R04439, EC 1.1.1.86). Catalysed by ketol-acid reductoisomerase: ilvC, BMAA1453.
4) (R)-2,3-Dihydroxy-3-methylbutanoate => 3-Methyl-2-oxobutanoic acid. (R)-2,3-Dihydroxy-3-methylbutanoate <=> 3-Methyl-2-oxobutanoic acid + H2O (R04441, EC 4.2.1.9). Catalysed by dihydroxy-acid dehydratase: ilvD (BMA0677).
5) 3-Methyl-2-oxobutanoic acid <=> L-Valine. L-Valine + 2-Oxoglutarate <=> 3-Methyl-2-oxobutanoic acid + L-Glutamate (R01214, EC 2.6.1.42). Catalysed by branched-chain amino acid aminotransferase: ilvE (BMA0293).
6) New starting compound: 2-Oxobutanoate => (S)-2-Aceto-2-hydroxybutanoate. Pyruvate + 2-Oxobutanoate <=> (S)-2-Aceto-2-hydroxybutanoate + CO2 (R08648, EC 2.2.1.6). Catalysed by acetolactate synthase I/II/III large subunit: ilvB, BMA2989, BMAA0212, BMAA1330; acetolactate synthase I/III small subunit: ilvN.
7) (S)-2-Aceto-2-hydroxybutanoate <=> (R)-3-Hydroxy-3-methyl-2-oxopentanoate (R05069, EC 1.1.1.86). Catalysed by ketol-acid reductoisomerase: ilvC, BMAA1453.
8) (R)-3-Hydroxy-3-methyl-2-oxopentanoate => (R)-2,3-Dihydroxy-3-methylpentanoate. (R)-2,3-Dihydroxy-3-methylpentanoate + NADP+ <=> (R)-3-Hydroxy-3-methyl-2-oxopentanoate + NADPH + H+ (R05068, EC 1.1.1.86). Catalysed by ketol-acid reductoisomerase: ilvC, BMAA1453.
9) (R)-2,3-Dihydroxy-3-methylpentanoate => (S)-3-Methyl-2-oxopentanoic acid. (R)-2,3-Dihydroxy-3-methylpentanoate <=> (S)-3-Methyl-2-oxopentanoic acid + H2O (R05070, EC 4.2.1.9). Catalysed by dihydroxy-acid dehydratase: ilvD.
10) (S)-3-Methyl-2-oxopentanoic acid <=> L-Isoleucine. L-Isoleucine + 2-Oxoglutarate <=> (S)-3-Methyl-2-oxopentanoic acid + L-Glutamate (R02199, EC 2.6.1.42). Catalysed by branched-chain amino acid aminotransferase: ilvE.

Citrate cycle, first carbon oxidation, oxaloacetate => 2-oxoglutarate (module M00010, complete in this genome)
1) Oxaloacetate + Acetyl-CoA => Citrate. Citrate + CoA <=> Acetyl-CoA + H2O + Oxaloacetate (R00351, EC 2.3.3.1, 2.3.3.5). Catalysed by citrate synthase: BMA2258, gltA (BMAA1744); 2-methylcitrate synthase: BMAA1869.
2) Citrate => Isocitrate. Citrate <=> cis-Aconitate + H2O (R01325, EC 4.2.1.3). Catalysed by aconitate hydratase A / 2-methylisocitrate dehydratase: acnA (BMAA1755). Then: Isocitrate <=> cis-Aconitate + H2O (R01900, EC 4.2.1.3). Catalysed by aconitate hydratase A / 2-methylisocitrate dehydratase: acnA. Alternatively: Citrate <=> Isocitrate (R01324, EC 4.2.1.3). Catalysed by aconitate hydratase A / 2-methylisocitrate dehydratase: acnA.
3) Isocitrate => 2-Oxoglutarate. Isocitrate + NADP+ <=> Oxalosuccinate + NADPH + H+ (R01899, EC 1.1.1.42). Catalysed by isocitrate dehydrogenase: icd (BMA0486). Then: Oxalosuccinate <=> 2-Oxoglutarate + CO2 (R00268, EC 1.1.1.42). Catalysed by isocitrate dehydrogenase: icd. Alternatively: Isocitrate + NADP+ <=> 2-Oxoglutarate + CO2 + NADPH + H+ (R00267, EC 1.1.1.42). Catalysed by isocitrate dehydrogenase: icd.

Ornithine biosynthesis, glutamate => ornithine (module M00028, complete in this genome)
1) L-Glutamate => N-Acetyl-L-glutamate. Acetyl-CoA + L-Glutamate <=> CoA + N-Acetyl-L-glutamate (R00259, EC 2.3.1.1). Catalysed by glutamate N-acetyltransferase / amino-acid N-acetyltransferase: argJ (BMA2539); amino-acid N-acetyltransferase: argA (BMA1751).
2) N-Acetyl-L-glutamate => N-Acetyl-L-glutamate 5-phosphate. ATP + N-Acetyl-L-glutamate <=> ADP + N-Acetyl-L-glutamate 5-phosphate (R02649, EC 2.7.2.8). Catalysed by acetylglutamate kinase: argB (BMA3249).
3) N-Acetyl-L-glutamate 5-phosphate => N-Acetyl-L-glutamate 5-semialdehyde. N-Acetyl-L-glutamate 5-semialdehyde + Orthophosphate + NADP+ <=> N-Acetyl-L-glutamate 5-phosphate + NADPH + H+ (R03443, EC 1.2.1.38). Catalysed by N-acetyl-gamma-glutamyl-phosphate reductase: argC (BMA2590).
4) N-Acetyl-L-glutamate 5-semialdehyde => N-Acetylornithine. N-Acetylornithine + 2-Oxoglutarate <=> N-Acetyl-L-glutamate 5-semialdehyde + L-Glutamate (R02283, EC 2.6.1.11). Catalysed by acetylornithine/N-succinyldiaminopimelate aminotransferase: argD (BMA1967).
5) N-Acetylornithine => L-Ornithine. N-Acetylornithine + H2O <=> Acetate + L-Ornithine (R00669, EC 3.5.1.16). Catalysed by acetylornithine deacetylase: argE (BMA1493). Alternatively: N-Acetylornithine + L-Glutamate <=> L-Ornithine + N-Acetyl-L-glutamate (R02282, EC 2.3.1.35). Catalysed by glutamate N-acetyltransferase / amino-acid N-acetyltransferase: argJ.

Leucine biosynthesis, 2-oxoisovalerate => 2-oxoisocaproate (module M00432, complete in this genome)
1) 3-Methyl-2-oxobutanoic acid + Acetyl-CoA => alpha-Isopropylmalate. alpha-Isopropylmalate + CoA <=> Acetyl-CoA + 3-Methyl-2-oxobutanoic acid + H2O (R01213, EC 2.3.3.13). Catalysed by 2-isopropylmalate synthase: leuA (BMA3135).
2) alpha-Isopropylmalate => (2R,3S)-3-Isopropylmalate. alpha-Isopropylmalate <=> 2-Isopropylmaleate + H2O (R03968, EC 4.2.1.33). Catalysed by 3-isopropylmalate/(R)-2-methylmalate dehydratase large subunit: leuC (BMAA1729); 3-isopropylmalate/(R)-2-methylmalate dehydratase small subunit: leuD (BMAA1727). Then: (2R,3S)-3-Isopropylmalate <=> 2-Isopropylmaleate + H2O (R04001, EC 4.2.1.33). Catalysed by 3-isopropylmalate/(R)-2-methylmalate dehydratase large subunit: leuC; 3-isopropylmalate/(R)-2-methylmalate dehydratase small subunit: leuD.
3) (2R,3S)-3-Isopropylmalate => 4-Methyl-2-oxopentanoate. (2R,3S)-3-Isopropylmalate + NAD+ <=> (2S)-2-Isopropyl-3-oxosuccinate + NADH + H+ (R04426, EC 1.1.1.85). Catalysed by 3-isopropylmalate dehydrogenase: leuB (BMAA1726). Then: 4-Methyl-2-oxopentanoate + CO2 <=> (2S)-2-Isopropyl-3-oxosuccinate (R01652). Non-enzymatic.

Ectoine biosynthesis, aspartate => ectoine (module M00033, partly present)
1) L-Aspartate => 4-Phospho-L-aspartate. ATP + L-Aspartate <=> ADP + 4-Phospho-L-aspartate (R00480, EC 2.7.2.4). Catalysed by aspartate kinase: BMA1652.
2) 4-Phospho-L-aspartate => L-Aspartate 4-semialdehyde. L-Aspartate 4-semialdehyde + Orthophosphate + NADP+ <=> 4-Phospho-L-aspartate + NADPH + H+ (R02291, EC 1.2.1.11). Catalysed by aspartate-semialdehyde dehydrogenase: asd (BMAA1725).
3) L-Aspartate 4-semialdehyde => L-2,4-Diaminobutanoate. L-Glutamate + L-Aspartate 4-semialdehyde <=> 2-Oxoglutarate + L-2,4-Diaminobutanoate (R06977, EC 2.6.1.76). Catalysed by diaminobutyrate-2-oxoglutarate transaminase: BMA3149, BMAA1647.
4) L-2,4-Diaminobutanoate => N(gamma)-Acetyldiaminobutyrate. Reaction R06978. No gene is listed for this step.
5) N(gamma)-Acetyldiaminobutyrate => Ectoine. Reaction R06979. No gene is listed for this step.

Isoleucine biosynthesis, pyruvate => 2-oxobutanoate (module M00535, partly present)
1) Pyruvate => (R)-2-Methylmalate. Reaction R07399. No gene is listed for this step.
2) (R)-2-Methylmalate => 2-Methylmaleate. (R)-2-Methylmalate <=> 2-Methylmaleate + H2O (R03896, EC 4.2.1.35). Catalysed by 3-isopropylmalate/(R)-2-methylmalate dehydratase large subunit: leuC; 3-isopropylmalate/(R)-2-methylmalate dehydratase small subunit: leuD.
3) 2-Methylmaleate => D-erythro-3-Methylmalate. 2-Methylmaleate + H2O <=> D-erythro-3-Methylmalate (R03898, EC 4.2.1.35). Catalysed by 3-isopropylmalate/(R)-2-methylmalate dehydratase large subunit: leuC; 3-isopropylmalate/(R)-2-methylmalate dehydratase small subunit: leuD.
4) D-erythro-3-Methylmalate => 2-Oxobutanoate. 2-Oxobutanoate + CO2 + NADH + H+ <=> D-erythro-3-Methylmalate + NAD+ (R00994, EC 1.1.1.85). Catalysed by 3-isopropylmalate dehydrogenase: leuB.

Further reactions
* 2-Oxoglutarate => Succinyl-CoA. 2-Oxoglutarate + CoA + NAD+ <=> Succinyl-CoA + CO2 + NADH + H+ (R08549, EC 1.2.1.105). Catalysed by 2-oxoglutarate dehydrogenase E1 component: sucA (BMA1052); dihydrolipoyl dehydrogenase: BMA1050, lpdA (BMA1719), BMAA2010; 2-oxoglutarate dehydrogenase E2 component (dihydrolipoamide succinyltransferase): sucB (BMA1051).
* 2-Oxoadipate => Glutaryl-CoA. 2-Oxoadipate + CoA + NAD+ <=> Glutaryl-CoA + CO2 + NADH + H+ (R01933, EC 1.2.1.-). Catalysed by dihydrolipoyl dehydrogenase: BMA1050, lpdA, BMAA2010; 2-oxoglutarate dehydrogenase E2 component (dihydrolipoamide succinyltransferase): sucB.
* 2-Oxoadipate <=> L-2-Aminoadipate. L-2-Aminoadipate + 2-Oxoglutarate <=> 2-Oxoadipate + L-Glutamate (R01939, EC 2.6.1.39). Catalysed by 2-aminoadipate transaminase: BMA1952, BMAA0778.
* Pyruvate => Acetyl-CoA. Pyruvate + CoA + NAD+ <=> Acetyl-CoA + CO2 + NADH + H+ (R00209, EC 1.2.1.104). Catalysed by pyruvate dehydrogenase E1 component: aceE (BMA1721), BMAA1737; dihydrolipoyl dehydrogenase: BMA1050, lpdA, BMAA2010; pyruvate dehydrogenase E2 component (dihydrolipoyllysine-residue acetyltransferase): aceF (BMA1720).
* 3-Methyl-2-oxobutanoic acid => 2-Methylpropanoyl-CoA. 3-Methyl-2-oxobutanoic acid + CoA + NAD+ <=> 2-Methylpropanoyl-CoA + CO2 + NADH + H+ (R01210, EC 1.2.1.25). Catalysed by 2-oxoisovalerate dehydrogenase E1 component subunit alpha: BMAA2013; 2-oxoisovalerate dehydrogenase E1 component subunit beta: BMAA2012; dihydrolipoyl dehydrogenase: BMA1050, lpdA, BMAA2010; 2-oxoisovalerate dehydrogenase E2 component (dihydrolipoyl transacylase): BMAA2011.
* 2-Oxobutanoate <=> (S)-2-Aminobutanoate. (S)-2-Aminobutanoate + 2-Oxoglutarate <=> 2-Oxobutanoate + L-Glutamate (R10991, EC 2.6.1.42). Catalysed by branched-chain amino acid aminotransferase: ilvE.
* (S)-3-Methyl-2-oxopentanoic acid => (S)-2-Methylbutanoyl-CoA. (S)-3-Methyl-2-oxopentanoic acid + CoA + NAD+ <=> (S)-2-Methylbutanoyl-CoA + CO2 + NADH + H+ (R03171, EC 1.2.1.25). Catalysed by 2-oxoisovalerate dehydrogenase E1 component subunit alpha: BMAA2013; 2-oxoisovalerate dehydrogenase E1 component subunit beta: BMAA2012; dihydrolipoyl dehydrogenase: BMA1050, lpdA, BMAA2010; 2-oxoisovalerate dehydrogenase E2 component (dihydrolipoyl transacylase): BMAA2011.
* alpha-Isopropylmalate => (2R,3S)-3-Isopropylmalate. (2R,3S)-3-Isopropylmalate <=> alpha-Isopropylmalate (R10170, EC 4.2.1.33). Catalysed by 3-isopropylmalate/(R)-2-methylmalate dehydratase large subunit: leuC; 3-isopropylmalate/(R)-2-methylmalate dehydratase small subunit: leuD.
* (2R,3S)-3-Isopropylmalate => 4-Methyl-2-oxopentanoate. (2R,3S)-3-Isopropylmalate + NAD+ <=> 4-Methyl-2-oxopentanoate + CO2 + NADH + H+ (R10052, EC 1.1.1.85). Catalysed by 3-isopropylmalate dehydrogenase: leuB.
* 4-Methyl-2-oxopentanoate <=> L-Leucine. L-Leucine + 2-Oxoglutarate <=> 4-Methyl-2-oxopentanoate + L-Glutamate (R01090, EC 2.6.1.42). Catalysed by branched-chain amino acid aminotransferase: ilvE.
* 4-Methyl-2-oxopentanoate => 3-Methylbutanoyl-CoA. 4-Methyl-2-oxopentanoate + CoA + NAD+ <=> 3-Methylbutanoyl-CoA + CO2 + NADH + H+ (R01651, EC 1.2.1.25). Catalysed by 2-oxoisovalerate dehydrogenase E1 component subunit alpha: BMAA2013; 2-oxoisovalerate dehydrogenase E1 component subunit beta: BMAA2012; dihydrolipoyl dehydrogenase: BMA1050, lpdA, BMAA2010; 2-oxoisovalerate dehydrogenase E2 component (dihydrolipoyl transacylase): BMAA2011.
* L-Alanine <=> Pyruvate. L-Alanine + Glyoxylate <=> Pyruvate + Glycine (R00369, EC 2.6.1.-). Catalysed by 2-aminoadipate transaminase: BMA1952, BMAA0778.
* 2-(2'-Methylthio)ethylmalic acid <=> 3-(2'-Methylthio)ethylmalic acid (R08620, EC 4.2.1.170). Catalysed by 3-isopropylmalate/(R)-2-methylmalate dehydratase large subunit: leuC.
* Links 2-Oxo-5-methylthiopentanoic acid and Homomethionine. 2-Oxo-5-methylthiopentanoic acid + L-Amino acid <=> Homomethionine + 2-Oxo acid (R08622, EC 2.6.1.-). Catalysed by branched-chain amino acid aminotransferase: ilvE.
* 2-(3'-Methylthio)propylmalic acid <=> 3-(3'-Methylthio)propylmalic acid (R08624, EC 4.2.1.170). Catalysed by 3-isopropylmalate/(R)-2-methylmalate dehydratase large subunit: leuC.
* Links 2-Oxo-6-methylthiohexanoic acid and Dihomomethionine. 2-Oxo-6-methylthiohexanoic acid + L-Amino acid <=> Dihomomethionine + 2-Oxo acid (R08626, EC 2.6.1.-). Catalysed by branched-chain amino acid aminotransferase: ilvE.
* 2-(4'-Methylthio)butylmalic acid <=> 3-(4'-Methylthio)butylmalic acid (R08628, EC 4.2.1.170). Catalysed by 3-isopropylmalate/(R)-2-methylmalate dehydratase large subunit: leuC.
* 2-(5'-Methylthio)pentylmalic acid <=> 3-(5'-Methylthio)pentylmalic acid (R08634, EC 4.2.1.170). Catalysed by 3-isopropylmalate/(R)-2-methylmalate dehydratase large subunit: leuC.
* 2-(6'-Methylthio)hexylmalic acid <=> 3-(6'-Methylthio)hexylmalic acid (R08641, EC 4.2.1.170). Catalysed by 3-isopropylmalate/(R)-2-methylmalate dehydratase large subunit: leuC.
* 2-(7'-Methylthio)heptylmalic acid <=> 3-(7'-Methylthio)heptylmalic acid (R08645, EC 4.2.1.170). Catalysed by 3-isopropylmalate/(R)-2-methylmalate dehydratase large subunit: leuC.

Modules complete in this genome
* Valine/isoleucine biosynthesis, pyruvate => valine / 2-oxobutanoate => isoleucine (M00019)
* Ornithine biosynthesis, glutamate => ornithine (M00028)
* Citrate cycle, first carbon oxidation, oxaloacetate => 2-oxoglutarate (M00010)
* Citrate cycle, second carbon oxidation, 2-oxoglutarate => oxaloacetate (M00011)
* Leucine biosynthesis, 2-oxoisovalerate => 2-oxoisocaproate (M00432)
* Pyruvate oxidation, pyruvate => acetyl-CoA (M00307)

Related pathways
* Citrate cycle (TCA cycle); Arginine biosynthesis; Alanine, aspartate and glutamate metabolism; Glycine, serine and threonine metabolism; Cysteine and methionine metabolism; Valine, leucine and isoleucine biosynthesis; Lysine biosynthesis; Lysine degradation; Pyruvate metabolism; Propanoate metabolism; Methane metabolism
